Reactions with no subsystem in Desulfosporosinus orientis (strain ATCC 19365 / DSM 765 / NCIMB 8382 / VKM B-1628) (part 2 of 6)
Subsystem of Path2Models BMID000000142046, a genome-scale metabolic model of Desulfosporosinus orientis (strain ATCC 19365 / DSM 765 / NCIMB 8382 / VKM B-1628). It holds 747 reactions and 770 genes.

129. MNXR61498_i, EC 2.3.1.154
   CoA + 3-oxopristanoyl-CoA(4-) <=> 4,8,12-trimethyltridecanoyl-CoA(4-) + propanoyl-CoA  (intracellular)
   Genes: MetaCyc_GHQZ_4918_MONOMER

130. MNXR62625_i, EC 2.3.1.9
   CoA + β-ketovaleryl-CoA <=> acetyl-CoA(4-) + propanoyl-CoA  (intracellular)
   Genes: MetaCyc_GHQZ_833_MONOMER or MetaCyc_GHQZ_842_MONOMER or MetaCyc_GHQZ_849_MONOMER or MetaCyc_GHQZ_854_MONOMER or MetaCyc_GHQZ_871_MONOMER or MetaCyc_GHQZ_1179_MONOMER or MetaCyc_GHQZ_1205_MONOMER or MetaCyc_GHQZ_1222_MONOMER or MetaCyc_GHQZ_1224_MONOMER or MetaCyc_GHQZ_1501_MONOMER or MetaCyc_GHQZ_1753_MONOMER or MetaCyc_GHQZ_2350_MONOMER or MetaCyc_GHQZ_2523_MONOMER or MetaCyc_GHQZ_2528_MONOMER or MetaCyc_GHQZ_2563_MONOMER or MetaCyc_GHQZ_2957_MONOMER or MetaCyc_GHQZ_2967_MONOMER or MetaCyc_GHQZ_2970_MONOMER or MetaCyc_GHQZ_2971_MONOMER or MetaCyc_GHQZ_2976_MONOMER or MetaCyc_GHQZ_2982_MONOMER or MetaCyc_GHQZ_2989_MONOMER or MetaCyc_GHQZ_3042_MONOMER or MetaCyc_GHQZ_3060_MONOMER or MetaCyc_GHQZ_3906_MONOMER or MetaCyc_GHQZ_3950_MONOMER or MetaCyc_GHQZ_4096_MONOMER

131. MNXR62077_i, EC 6.2.1.17
   diphosphate(3-) + AMP + propanoyl-CoA <=> CoA + ATP + propionate  (intracellular)
   Genes: MetaCyc_GHQZ_4047_MONOMER

132. MNXR61479_i, EC 1.2.7.2
   CO(2) + reduced ferredoxin + propanoyl-CoA <=> CoA + 2-oxobutanoate + oxidized ferredoxin  (intracellular)
   Genes: MetaCyc_GHQZ_1053_MONOMER or MetaCyc_GHQZ_1054_MONOMER or MetaCyc_GHQZ_1591_MONOMER or MetaCyc_GHQZ_1869_MONOMER or MetaCyc_GHQZ_1870_MONOMER or MetaCyc_GHQZ_4051_MONOMER or MetaCyc_GHQZ_4052_MONOMER or MetaCyc_GHQZ_4053_MONOMER or MetaCyc_GHQZ_4399_MONOMER or MetaCyc_GHQZ_4580_MONOMER or MetaCyc_GHQZ_4581_MONOMER or MetaCyc_GHQZ_4582_MONOMER

133. 3-(indol-3-yl)pyruvate:ferredoxin oxidoreductase (decarboxylating,CoA-indole-acetylating), EC 1.2.7.8
   CO(2) + reduced ferredoxin + indol-3-ylacetyl-CoA(4-) <=> CoA + oxidized ferredoxin + 3-(indol-3-yl)pyruvate  (intracellular)
   Genes: MetaCyc_GHQZ_1590_MONOMER or MetaCyc_GHQZ_4400_MONOMER

134. MNXR61480_i, EC 1.2.7.3
   CO(2) + 2 reduced ferredoxin + succinyl-CoA <=> CoA + 2 oxidized ferredoxin + 2-oxoglutarate  (intracellular)

135. MNXR3069_i, EC 1.1.1.42
   D-threo-isocitrate(3-) + NADP(+) <=> CO(2) + 2-oxoglutarate + NADPH  (intracellular)
   Genes: MetaCyc_GHQZ_1481_MONOMER

136. MNXR3068_i, EC 1.1.1.286, 1.1.1.41
   D-threo-isocitrate(3-) + NAD(+) <=> NADH(2-) + CO(2) + 2-oxoglutarate  (intracellular)
   Genes: MetaCyc_GHQZ_1481_MONOMER

137. MNXR61606_i, EC 2.6.1.57
   2-oxoglutarate + aromatic amino acid <=> L-glutamate + an aromatic oxo-acid  (intracellular)
   Genes: MetaCyc_GHQZ_642_MONOMER or MetaCyc_GHQZ_742_MONOMER or MetaCyc_GHQZ_773_MONOMER or MetaCyc_GHQZ_2341_MONOMER or MetaCyc_GHQZ_3525_MONOMER or MetaCyc_GHQZ_3630_MONOMER or MetaCyc_GHQZ_4257_MONOMER

138. MNXR63614_i, EC 6.3.5.11
   2 H2O + 2 ATP + 2 L-glutamine zwitterion + cobyrinate <=> 3 H(+) + 2 ADP + 2 L-glutamate + 2 phosphate + cob(II)yrinic acid a,c diamide(4-)  (intracellular)
   Genes: MetaCyc_GHQZ_2790_MONOMER or MetaCyc_GHQZ_3295_MONOMER

139. MNXR62101_i, EC 1.16.8.1
   3 H(+) + flavin mononucleotide + 2 cob(I)yrinate a,c-diamide <=> FMNH2 + 2 cob(II)yrinic acid a,c diamide(4-)  (intracellular)

140. MNXR23444_i, EC 1.14.99.40
   H(+) + NADH(2-) + FMNH2 + dioxygen <=> 5,6-dimethylbenzimidazole + D-erythrose 4-phosphate(2-) + unknown + NAD(+)  (intracellular)
   Genes: MetaCyc_GHQZ_1828_MONOMER

141. MNXR20946_i
   inosine + chorismate(2-) + unknown <=> futalosine  (intracellular)
   Genes: MetaCyc_GHQZ_3412_MONOMER

142. MNXR20947_i
   cyclic dehypoxanthinylfutalosinate <=> unknown + 1,4-dihydroxy-6-naphthoate  (intracellular)
   Genes: MetaCyc_GHQZ_798_MONOMER

143. MNXR24134_i
   selenophosphate + tRNA containing 5-methylaminomethyl-2-thiouridylate <=> tRNA containing 5-methylaminomethyl-2-selenouridine + unknown  (intracellular)
   Genes: MetaCyc_GHQZ_3491_MONOMER

144. MNXR62185_i, EC 2.5.1.-
   H(+) + 1,4-dihydroxy-6-naphthoate + all-trans-Octaprenyl diphosphate <=> diphosphate(3-) + CO(2) + 2-demethylmenaquinol-8  (intracellular)

145. MNXR710_i, EC 2.1.1.163
   H(+) + S-adenosyl-L-homocysteine + menaquinol-8 <=> S-adenosyl-L-methionine + 2-demethylmenaquinol-8  (intracellular)
   Genes: MetaCyc_GHQZ_3426_MONOMER

146. MNXR55224_i, EC 2.5.1.74
   H(+) + 1,4-dihydroxy-2-naphthoate + all-trans-Octaprenyl diphosphate <=> diphosphate(3-) + CO(2) + 2-demethylmenaquinol-8  (intracellular)
   Genes: MetaCyc_GHQZ_4217_MONOMER

147. MNXR63219_i
   H(+) + a 2(R)-hydroperoxy fatty acid <=> CO(2) + H2O + fatty aldehyde  (intracellular)

148. MNXR64144_i, EC 1.2.1.-
   H2O + fatty aldehyde + NAD(+) <=> 2 H(+) + NADH(2-) + a 2,3,4-saturated fatty acid  (intracellular)
   Genes: MetaCyc_GHQZ_1129_MONOMER or MetaCyc_GHQZ_2965_MONOMER or MetaCyc_GHQZ_4302_MONOMER

149. MNXR61858_i, EC 6.2.1.3
   diphosphate(3-) + AMP + a 2,3,4-saturated fatty acyl CoA <=> CoA + ATP + a 2,3,4-saturated fatty acid  (intracellular)
   Genes: MetaCyc_GHQZ_171_MONOMER or MetaCyc_GHQZ_852_MONOMER or MetaCyc_GHQZ_873_MONOMER or MetaCyc_GHQZ_874_MONOMER or MetaCyc_GHQZ_1200_MONOMER or MetaCyc_GHQZ_1475_MONOMER or MetaCyc_GHQZ_1724_MONOMER or MetaCyc_GHQZ_1872_MONOMER or MetaCyc_GHQZ_2958_MONOMER or MetaCyc_GHQZ_2999_MONOMER or MetaCyc_GHQZ_3179_MONOMER or MetaCyc_GHQZ_3951_MONOMER or MetaCyc_GHQZ_3952_MONOMER or MetaCyc_GHQZ_4190_MONOMER or MetaCyc_GHQZ_4191_MONOMER or MetaCyc_GHQZ_4344_MONOMER or MetaCyc_GHQZ_5128_MONOMER

150. MNXR61473_i, EC 1.8.1.4
   H(+) + NADH(2-) + a [lipoyl-carrier protein] N6-lipoyl-L-lysine <=> a [lipoyl-carrier protein] N6-dihydrolipoyl-L-lysine + NAD(+)  (intracellular)
   Genes: MetaCyc_GHQZ_1242_MONOMER or MetaCyc_GHQZ_4820_MONOMER

151. MNXR24110_i, EC 1.8.1.4
   H(+) + NADH(2-) + a [pyruvate dehydrogenase E2 protein] N6-lipoyl-L-lysine <=> a [pyruvate dehydrogenase E2 protein] N6-dihydrolipoyl-L-lysine + NAD(+)  (intracellular)
   Genes: MetaCyc_GHQZ_4324_MONOMER or MetaCyc_GHQZ_4325_MONOMER

152. MNXR24111_i, EC 2.3.1.12
   CoA + a [pyruvate dehydrogenase E2 protein] N6-S-acetyldihydrolipoyl-L-lysine <=> a [pyruvate dehydrogenase E2 protein] N6-dihydrolipoyl-L-lysine + acetyl-CoA(4-)  (intracellular)
   Genes: MetaCyc_GHQZ_4324_MONOMER or MetaCyc_GHQZ_4325_MONOMER

153. MNXR61851_i, EC 2.3.1.9
   CoA + acetoacetyl-CoA <=> 2 acetyl-CoA(4-)  (intracellular)
   Genes: MetaCyc_GHQZ_833_MONOMER or MetaCyc_GHQZ_842_MONOMER or MetaCyc_GHQZ_849_MONOMER or MetaCyc_GHQZ_854_MONOMER or MetaCyc_GHQZ_871_MONOMER or MetaCyc_GHQZ_1179_MONOMER or MetaCyc_GHQZ_1205_MONOMER or MetaCyc_GHQZ_1222_MONOMER or MetaCyc_GHQZ_1224_MONOMER or MetaCyc_GHQZ_1501_MONOMER or MetaCyc_GHQZ_1753_MONOMER or MetaCyc_GHQZ_2350_MONOMER or MetaCyc_GHQZ_2523_MONOMER or MetaCyc_GHQZ_2528_MONOMER or MetaCyc_GHQZ_2563_MONOMER or MetaCyc_GHQZ_2957_MONOMER or MetaCyc_GHQZ_2967_MONOMER or MetaCyc_GHQZ_2970_MONOMER or MetaCyc_GHQZ_2971_MONOMER or MetaCyc_GHQZ_2976_MONOMER or MetaCyc_GHQZ_2982_MONOMER or MetaCyc_GHQZ_2989_MONOMER or MetaCyc_GHQZ_3042_MONOMER or MetaCyc_GHQZ_3060_MONOMER or MetaCyc_GHQZ_3906_MONOMER or MetaCyc_GHQZ_3950_MONOMER or MetaCyc_GHQZ_4096_MONOMER

154. MNXR63000_i
   H(+) + CoA + H2O + N-acetylglutaminylglutamine <=> acetyl-CoA(4-) + 2 L-glutamine zwitterion  (intracellular)

155. MNXR22522_i
   2 H2O + acetyl-CoA(4-) <=> 5 H(+) + CoA + glyoxylate  (intracellular)

156. MNXR62931_i, EC 1.4.3.19
   H(+) + 2-iminoacetate + H2O <=> NH4(+) + glyoxylate  (intracellular)

157. Cystathionine L-homocysteine-lyase (deaminating), EC 4.4.1.8
   H2O + cystathionine <=> homocysteine zwitterion + NH4(+) + pyruvate  (intracellular)
   Genes: Desor_2188

158. MNXR2930_i, EC 2.1.1.10
   H(+) + 2 L-methionine zwitterion <=> S-methyl-L-methionine zwitterion + homocysteine zwitterion  (intracellular)
   Genes: MetaCyc_GHQZ_1842_MONOMER

159. MNXR21397_i, EC 6.3.1.-
   H(+) + diphosphate(3-) + N-acetylmuramoyl-L-alanyl-D-isoglutaminyl-N-(β-D-asparaginyl)-L-lysyl-D-alanyl-D-alanine-diphosphoundecaprenyl-N-acetylglucosamine + AMP <=> N-acetylmuramoyl-L-alanyl-D-isoglutaminyl-N-(β-D-asparatyl)-L-lysyl-D-alanyl-D-alanine-diphosphoundecaprenyl-N-acetylglucosamine + NH4(+) + ATP  (intracellular)
   Genes: MetaCyc_GHQZ_1445_MONOMER or MetaCyc_GHQZ_5094_MONOMER

160. MNXR37249_i, EC 3.5.4.8
   H2O + 4-aminoimidazole <=> 2 H(+) + NH4(+) + 4-imidazolone  (intracellular)

161. MNXR37275_i, EC 3.5.2.-
   H(+) + H2O + 4-imidazolone <=> N-formimidoylglycine zwitterion  (intracellular)

162. MNXR55115_i, EC 3.5.1.6
   H(+) + H(+) + 3-ureido-isobutyrate + H2O <=> CO(2) + NH4(+) + (R)-3-aminoisobutyric acid zwitterion  (intracellular)
   Genes: MetaCyc_GHQZ_4007_MONOMER

163. MNXR36837_i, EC 2.3.1.41
   CO(2) + a 3-oxoacyl-[acp] + holo-[acyl-carrier protein] <=> a 2,3,4-saturated fatty acyl-[acp] + a malonyl-[acp]  (intracellular)
   Genes: MetaCyc_GHQZ_1544_MONOMER or MetaCyc_GHQZ_2063_MONOMER or MetaCyc_GHQZ_4696_MONOMER

164. MNXR20330_i, EC 1.3.1.9
   H(+) + NADH(2-) + a trans-2-enoyl-[acyl-carrier protein] <=> a 2,3,4-saturated fatty acyl-[acp] + NAD(+)  (intracellular)

165. MNXR20331_i, EC 1.3.1.10
   H(+) + a trans-2-enoyl-[acyl-carrier protein] + NADPH <=> NADP(+) + a 2,3,4-saturated fatty acyl-[acp]  (intracellular)

166. MNXR63931_i, EC 2.3.1.51
   a 1,2-diacylglycerol-3-phosphate + holo-[acyl-carrier protein] <=> 1-acyl-sn-glycerol 3-phosphate + a 2,3,4-saturated fatty acyl-[acp]  (intracellular)

167. acyl-ACP:1-acyl-sn-glycerol-3-phosphate 2-O-acyltransferase, EC 2.3.1.51
   a 1,2-diacylglycerol-3-phosphate + holo-[acyl-carrier protein] <=> 1-acyl-sn-glycerol 3-phosphate + acyl-[acyl-carrier protein]  (intracellular)
   Genes: MetaCyc_GHQZ_588_MONOMER or MetaCyc_GHQZ_1154_MONOMER or MetaCyc_GHQZ_1393_MONOMER or MetaCyc_GHQZ_4442_MONOMER

168. RXN-13835
   acyl-[acyl-carrier protein] + a reduced flavodoxin + dioxygen <=> a 7-hydroxy-long-chain acyl-[acp]: + an oxidized flavodoxin + H2O  (intracellular)

169. RXN-13836
   a 7-hydroxy-long-chain acyl-[acp]: + a reduced flavodoxin + dioxygen <=> a 7,8-dihydroxy-long-chain acyl-[acp]: + an oxidized flavodoxin + H2O  (intracellular)

170. MNXR24363_i
   H2O + dCTP(3-) + an oxidized flavodoxin <=> a reduced flavodoxin + CTP(3-)  (intracellular)

171. MNXR49917_i, EC 1.97.1.4
   S-adenosyl-L-methionine + a reduced flavodoxin + a [formate C acetyltransferase]-glycine <=> a [formate C acetyltransferase]-glycin -2-yl radical + a flavodoxin semiquinone + 5'-deoxyadenosine + L-methionine zwitterion  (intracellular)
   Genes: MetaCyc_GHQZ_463_MONOMER

172. MNXR57578_i, EC 4.1.99.19
   2 H(+) + 2-iminoacetate + 5'-deoxyadenosine + L-methionine zwitterion + 4-methylphenol + an oxidized electron acceptor <=> S-adenosyl-L-methionine + AH2 + L-tyrosine zwitterion  (intracellular)
   Genes: MetaCyc_GHQZ_3741_MONOMER

173. NADH:acceptor oxidoreductase, EC 1.6.99.3, 1.6.99.5
   H(+) + NADH(2-) + an oxidized electron acceptor <=> AH2 + NAD(+)  (intracellular)
   Genes: MetaCyc_GHQZ_4157_MONOMER or MetaCyc_GHQZ_4161_MONOMER or MetaCyc_GHQZ_4667_MONOMER or MetaCyc_GHQZ_4671_MONOMER or MetaCyc_GHQZ_4160_MONOMER or MetaCyc_GHQZ_4670_MONOMER

174. MNXR63676_i
   AH2 + benzoylsuccinyl-CoA <=> 2-carboxymethyl-3-hydroxyphenylpropionyl-CoA + an oxidized electron acceptor  (intracellular)
   Genes: MetaCyc_GHQZ_832_MONOMER or MetaCyc_GHQZ_839_MONOMER or MetaCyc_GHQZ_840_MONOMER or MetaCyc_GHQZ_846_MONOMER or MetaCyc_GHQZ_848_MONOMER or MetaCyc_GHQZ_866_MONOMER or MetaCyc_GHQZ_870_MONOMER or MetaCyc_GHQZ_1178_MONOMER or MetaCyc_GHQZ_1206_MONOMER or MetaCyc_GHQZ_1221_MONOMER or MetaCyc_GHQZ_1500_MONOMER or MetaCyc_GHQZ_1752_MONOMER or MetaCyc_GHQZ_1764_MONOMER or MetaCyc_GHQZ_2349_MONOMER or MetaCyc_GHQZ_2535_MONOMER or MetaCyc_GHQZ_2561_MONOMER or MetaCyc_GHQZ_2955_MONOMER or MetaCyc_GHQZ_2968_MONOMER or MetaCyc_GHQZ_2973_MONOMER or MetaCyc_GHQZ_3058_MONOMER or MetaCyc_GHQZ_3909_MONOMER

175. MNXR62088_i
   (O(3)S.S.SO(3))(2-) + AH2 + HSO(3)(-) <=> trioxidosulfanidosulfate(1-) + 2 HSO(3)(-) + an oxidized electron acceptor  (intracellular)

176. MNXR62055_i, EC 1.14.-.-
   H2O + 3-demethylubiquinol-8 + an oxidized electron acceptor <=> 5-methoxy-2-methyl-3-octaprenylhydroquinone + AH2 + dioxygen  (intracellular)

177. MNXR36762_i, EC 2.1.1.201
   H(+) + 5-methoxy-2-methyl-3-octaprenylhydroquinone + S-adenosyl-L-homocysteine <=> S-adenosyl-L-methionine + 6-methoxy-2-octaprenylhydroquinone  (intracellular)
   Genes: MetaCyc_GHQZ_3426_MONOMER

178. MNXR36761_i, EC 1.14.13.-
   H2O + NADP(+) + 6-methoxy-2-octaprenylhydroquinone <=> H(+) + 2-methoxy-6-(all-trans-octaprenyl)phenol + dioxygen + NADPH  (intracellular)

179. MNXR22215_i
   2 Fe(2+) + 2 dioxygen <=> 2 Fe(3+) + 2 superoxide  (intracellular)

180. MNXR62621_i
   H(+) + Fe(2+) + hydrogen peroxide <=> Fe(3+) + H2O + hydroxyl  (intracellular)

181. MNXR62372_i
   H(+) + 8-oxo-dGTP <=> dGTP(3-) + hydroxyl  (intracellular)

182. MNXR62371_i
   H(+) + 8-oxo-GTP <=> GTP + hydroxyl  (intracellular)

183. MNXR24366_i
   H2O + dGTP(3-) + an oxidized flavodoxin <=> a reduced flavodoxin + GTP  (intracellular)

184. MNXR24364_i
   H2O + an oxidized flavodoxin + dUTP(3-) <=> UTP (3-) + a reduced flavodoxin  (intracellular)

185. MNXR24365_i
   H2O + dATP + an oxidized flavodoxin <=> ATP + a reduced flavodoxin  (intracellular)

186. MNXR14429_i, EC 3.1.3.2, 3.6.1.29, 3.6.1.5
   H(+) + 2 H(+) + UMP(2-) + 2 phosphate <=> UTP (3-) + 2 H2O  (intracellular)

187. rubredoxin:superoxide oxidoreductase, EC 1.15.1.2
   2 H(+) + superoxide + a reduced rubredoxin <=> hydrogen peroxide + an oxidized rubredoxin  (intracellular)
   Genes: MetaCyc_GHQZ_1725_MONOMER or MetaCyc_GHQZ_4461_MONOMER

188. MNXR19259_i, EC 1.2.3.13
   2 H(+) + 3-(4-hydroxyphenyl)pyruvate + dioxygen <=> CO(2) + H2O + 4-hydroxyphenylacetate  (intracellular)

189. MNXR47463_i, EC 2.3.1.41
   CO(2) + an acetoacetyl-[acp] + holo-[acyl-carrier protein] <=> acetyl-[acyl-carrier protein] + a malonyl-[acp]  (intracellular)
   Genes: MetaCyc_GHQZ_1544_MONOMER or MetaCyc_GHQZ_2063_MONOMER or MetaCyc_GHQZ_4696_MONOMER

190. MNXR24531_i, EC 2.3.1.41
   CoA + CO(2) + a 3-oxo-behenoyl-[acp] <=> icosanoyl-CoA(4-) + a malonyl-[acp]  (intracellular)
   Genes: MetaCyc_GHQZ_1544_MONOMER or MetaCyc_GHQZ_2063_MONOMER or MetaCyc_GHQZ_4696_MONOMER

191. MNXR62017_i, EC 2.3.1.39
   H(+) + holo-[acyl-carrier protein] + malonyl-CoA <=> CoA + a malonyl-[acp]  (intracellular)
   Genes: MetaCyc_GHQZ_4694_MONOMER

192. MNXR37885_i, EC 2.3.1.41
   CO(2) + a 3-oxo-palmitoyl-[acp] + holo-[acyl-carrier protein] <=> a myristoyl-[acp] + a malonyl-[acp]  (intracellular)

193. MNXR23953_i, EC 1.3.1.9
   H(+) + NADH(2-) + a trans tetradec-2-enoyl-[acp] <=> a myristoyl-[acp] + NAD(+)  (intracellular)

194. MNXR23880_i, EC 1.3.1.39
   H(+) + NADPH + a trans tetradec-2-enoyl-[acp] <=> NADP(+) + a myristoyl-[acp]  (intracellular)

195. MNXR23872_i, EC 1.3.1.39
   H(+) + NADPH + a trans-Δ2-decenoyl-[acp] <=> NADP(+) + a decanoyl-[acp]  (intracellular)
   Genes: MetaCyc_GHQZ_4695_MONOMER

196. MNXR23951_i, EC 1.3.1.9
   H(+) + NADH(2-) + a trans-Δ2-decenoyl-[acp] <=> a decanoyl-[acp] + NAD(+)  (intracellular)

197. MNXR37883_i, EC 2.3.1.41
   CO(2) + a 3-oxo-dodecanoyl-[acp] + holo-[acyl-carrier protein] <=> a decanoyl-[acp] + a malonyl-[acp]  (intracellular)

198. MNXR37884_i, EC 2.3.1.41
   CO(2) + a 3-oxo-myristoyl-[acp] + holo-[acyl-carrier protein] <=> a dodecanoyl-[acp] + a malonyl-[acp]  (intracellular)

199. MNXR37882_i, EC 2.3.1.41
   CO(2) + a 3-oxo-decanoyl-[acp] + holo-[acyl-carrier protein] <=> an octanoyl-[acp] + a malonyl-[acp]  (intracellular)

200. MNXR23950_i, EC 1.3.1.9
   H(+) + NADH(2-) + a trans oct-2-enoyl-[acp] <=> an octanoyl-[acp] + NAD(+)  (intracellular)

201. MNXR23869_i, EC 1.3.1.39
   H(+) + NADPH + a trans oct-2-enoyl-[acp] <=> NADP(+) + an octanoyl-[acp]  (intracellular)
   Genes: MetaCyc_GHQZ_4695_MONOMER

202. MNXR23866_i, EC 1.3.1.39
   H(+) + NADPH + a trans hex-2-enoyl-[acp] <=> NADP(+) + a hexanoyl-[acp]  (intracellular)
   Genes: MetaCyc_GHQZ_4695_MONOMER

203. MNXR23949_i, EC 1.3.1.9
   H(+) + NADH(2-) + a trans hex-2-enoyl-[acp] <=> a hexanoyl-[acp] + NAD(+)  (intracellular)

204. MNXR37881_i, EC 2.3.1.41
   CO(2) + a 3-oxo-octanoyl-[acp] + holo-[acyl-carrier protein] <=> a malonyl-[acp] + a hexanoyl-[acp]  (intracellular)

205. MNXR37315_i, EC 2.3.1.41
   a 3-oxo-cis-Δ7-tetradecenoyl-[acp] + CO(2) + holo-[acyl-carrier protein] <=> a cis-Δ5-dodecenoyl-[acp] + a malonyl-[acp]  (intracellular)

206. MNXR24132_i, EC 1.3.1.10
   H(+) + a trans-Δ3-cis-Δ5-dodecenoyl-[acp] + NADPH <=> a cis-Δ5-dodecenoyl-[acp] + NADP(+)  (intracellular)
   Genes: MetaCyc_GHQZ_4695_MONOMER

207. MNXR23876_i, EC 1.3.1.39
   H(+) + NADPH + a trans dodec-2-enoyl-[acp] <=> NADP(+) + a dodecanoyl-[acp]  (intracellular)
   Genes: MetaCyc_GHQZ_4695_MONOMER

208. MNXR23952_i, EC 1.3.1.9
   H(+) + NADH(2-) + a trans dodec-2-enoyl-[acp] <=> a dodecanoyl-[acp] + NAD(+)  (intracellular)

209. MNXR22918_i, EC 1.8.1.4
   H(+) + NADH(2-) + an [apo BCAA dehydrogenase E2 protein] N6-lipoyl-L-lysine <=> an [apo BCAA dehydrogenase E2 protein] N6-dihydrolipoyl-L-lysine + NAD(+)  (intracellular)

210. MNXR37192_i, EC 2.3.1.168
   2-methylbutanoyl-CoA + an [apo BCAA dehydrogenase E2 protein] N6-dihydrolipoyl-L-lysine <=> [lipoamide acyltransferase] N6-S-[2-methylbutanoyl]dihydrolipoyl-L-lysine + CoA  (intracellular)

211. MNXR20554_i, EC 1.2.4.4
   (S)-3-methyl-2-oxovalerate + an [apo BCAA dehydrogenase E2 protein] N6-lipoyl-L-lysine <=> [lipoamide acyltransferase] N6-S-[2-methylbutanoyl]dihydrolipoyl-L-lysine + CO(2)  (intracellular)

212. MNXR20389_i, EC 1.4.4.2
   glycine + a [glycine-cleavage complex H protein] N6-lipoyl-L-lysine <=> a [glycine-cleavage complex H protein] N6-aminomethyldihydrolipoyl-L-lysine + CO(2)  (intracellular)

213. (S)-3-methyl-2-oxopentanoate:NAD+ 2-oxidoreductase (CoA-methylbutanoylating), EC 1.2.1.-, 1.2.1.25
   CoA + (S)-3-methyl-2-oxovalerate + NAD(+) <=> NADH(2-) + CO(2) + 2-methylbutanoyl-CoA  (intracellular)
   Genes: MetaCyc_GHQZ_1242_MONOMER

214. MNXR36760_i, EC 1.3.8.5
   an oxidized electron-transfer flavoprotein + 2-methylbutanoyl-CoA <=> a reduced electron-transfer flavoprotein + 2-methylbut-2-enoyl-CoA  (intracellular)

215. MNXR20180_i, EC 1.3.8.1
   crotonoyl-CoA(4-) + a reduced electron-transfer flavoprotein <=> an oxidized electron-transfer flavoprotein + butanoyl-CoA  (intracellular)

216. MNXR63112_i, EC 1.3.8.7
   an oxidized electron-transfer flavoprotein + decanoyl-CoA <=> a reduced electron-transfer flavoprotein + trans-dec-2-enoyl-CoA  (intracellular)
   Genes: MetaCyc_GHQZ_819_MONOMER or MetaCyc_GHQZ_829_MONOMER or MetaCyc_GHQZ_838_MONOMER or MetaCyc_GHQZ_841_MONOMER or MetaCyc_GHQZ_865_MONOMER or MetaCyc_GHQZ_1177_MONOMER or MetaCyc_GHQZ_1195_MONOMER or MetaCyc_GHQZ_1207_MONOMER or MetaCyc_GHQZ_1216_MONOMER or MetaCyc_GHQZ_1223_MONOMER or MetaCyc_GHQZ_1409_MONOMER or MetaCyc_GHQZ_1502_MONOMER or MetaCyc_GHQZ_1751_MONOMER or MetaCyc_GHQZ_2529_MONOMER or MetaCyc_GHQZ_2531_MONOMER or MetaCyc_GHQZ_2564_MONOMER or MetaCyc_GHQZ_2954_MONOMER or MetaCyc_GHQZ_2966_MONOMER or MetaCyc_GHQZ_2977_MONOMER or MetaCyc_GHQZ_2979_MONOMER or MetaCyc_GHQZ_2980_MONOMER or MetaCyc_GHQZ_2992_MONOMER or MetaCyc_GHQZ_2993_MONOMER or MetaCyc_GHQZ_3038_MONOMER or MetaCyc_GHQZ_3062_MONOMER or MetaCyc_GHQZ_3083_MONOMER or MetaCyc_GHQZ_3907_MONOMER or MetaCyc_GHQZ_3948_MONOMER or MetaCyc_GHQZ_3953_MONOMER or MetaCyc_GHQZ_4095_MONOMER or MetaCyc_GHQZ_4192_MONOMER or MetaCyc_GHQZ_4193_MONOMER or MetaCyc_GHQZ_5349_MONOMER

217. MNXR62459_i, EC 1.3.8.7
   an oxidized electron-transfer flavoprotein + a medium-chain 2,3,4-saturated fatty acyl CoA <=> a reduced electron-transfer flavoprotein + a medium-chain trans-2,3-dehydroacyl-CoA  (intracellular)
   Genes: MetaCyc_GHQZ_819_MONOMER or MetaCyc_GHQZ_829_MONOMER or MetaCyc_GHQZ_838_MONOMER or MetaCyc_GHQZ_841_MONOMER or MetaCyc_GHQZ_865_MONOMER or MetaCyc_GHQZ_1177_MONOMER or MetaCyc_GHQZ_1195_MONOMER or MetaCyc_GHQZ_1207_MONOMER or MetaCyc_GHQZ_1216_MONOMER or MetaCyc_GHQZ_1223_MONOMER or MetaCyc_GHQZ_1409_MONOMER or MetaCyc_GHQZ_1502_MONOMER or MetaCyc_GHQZ_1751_MONOMER or MetaCyc_GHQZ_2529_MONOMER or MetaCyc_GHQZ_2531_MONOMER or MetaCyc_GHQZ_2564_MONOMER or MetaCyc_GHQZ_2954_MONOMER or MetaCyc_GHQZ_2966_MONOMER or MetaCyc_GHQZ_2977_MONOMER or MetaCyc_GHQZ_2979_MONOMER or MetaCyc_GHQZ_2980_MONOMER or MetaCyc_GHQZ_2992_MONOMER or MetaCyc_GHQZ_2993_MONOMER or MetaCyc_GHQZ_3038_MONOMER or MetaCyc_GHQZ_3062_MONOMER or MetaCyc_GHQZ_3083_MONOMER or MetaCyc_GHQZ_3907_MONOMER or MetaCyc_GHQZ_3948_MONOMER or MetaCyc_GHQZ_3953_MONOMER or MetaCyc_GHQZ_4095_MONOMER or MetaCyc_GHQZ_4192_MONOMER or MetaCyc_GHQZ_4193_MONOMER or MetaCyc_GHQZ_5349_MONOMER

218. MNXR61857_i, EC 1.3.8.-
   an oxidized electron-transfer flavoprotein + a 2,3,4-saturated fatty acyl CoA <=> a reduced electron-transfer flavoprotein + a trans-2-enoyl-CoA  (intracellular)
   Genes: MetaCyc_GHQZ_819_MONOMER or MetaCyc_GHQZ_829_MONOMER or MetaCyc_GHQZ_838_MONOMER or MetaCyc_GHQZ_841_MONOMER or MetaCyc_GHQZ_865_MONOMER or MetaCyc_GHQZ_1177_MONOMER or MetaCyc_GHQZ_1195_MONOMER or MetaCyc_GHQZ_1207_MONOMER or MetaCyc_GHQZ_1216_MONOMER or MetaCyc_GHQZ_1223_MONOMER or MetaCyc_GHQZ_1409_MONOMER or MetaCyc_GHQZ_1502_MONOMER or MetaCyc_GHQZ_1751_MONOMER or MetaCyc_GHQZ_2529_MONOMER or MetaCyc_GHQZ_2531_MONOMER or MetaCyc_GHQZ_2564_MONOMER or MetaCyc_GHQZ_2954_MONOMER or MetaCyc_GHQZ_2966_MONOMER or MetaCyc_GHQZ_2977_MONOMER or MetaCyc_GHQZ_2979_MONOMER or MetaCyc_GHQZ_2980_MONOMER or MetaCyc_GHQZ_2992_MONOMER or MetaCyc_GHQZ_2993_MONOMER or MetaCyc_GHQZ_3038_MONOMER or MetaCyc_GHQZ_3062_MONOMER or MetaCyc_GHQZ_3083_MONOMER or MetaCyc_GHQZ_3907_MONOMER or MetaCyc_GHQZ_3948_MONOMER or MetaCyc_GHQZ_3953_MONOMER or MetaCyc_GHQZ_4095_MONOMER or MetaCyc_GHQZ_4192_MONOMER or MetaCyc_GHQZ_4193_MONOMER or MetaCyc_GHQZ_5349_MONOMER

219. MNXR20333_i, EC 4.2.1.17, 4.2.1.74
   H2O + a trans-2-enoyl-CoA <=> a (3S)-3-hydroxyacyl-CoA  (intracellular)
   Genes: MetaCyc_GHQZ_753_MONOMER or MetaCyc_GHQZ_837_MONOMER or MetaCyc_GHQZ_844_MONOMER or MetaCyc_GHQZ_863_MONOMER or MetaCyc_GHQZ_1167_MONOMER or MetaCyc_GHQZ_1202_MONOMER or MetaCyc_GHQZ_1220_MONOMER or MetaCyc_GHQZ_1406_MONOMER or MetaCyc_GHQZ_1765_MONOMER or MetaCyc_GHQZ_2048_MONOMER or MetaCyc_GHQZ_2524_MONOMER or MetaCyc_GHQZ_2953_MONOMER or MetaCyc_GHQZ_2969_MONOMER or MetaCyc_GHQZ_2974_MONOMER or MetaCyc_GHQZ_2983_MONOMER or MetaCyc_GHQZ_2986_MONOMER or MetaCyc_GHQZ_3059_MONOMER or MetaCyc_GHQZ_3908_MONOMER or MetaCyc_GHQZ_4195_MONOMER

220. MNXR20609_i, EC 5.1.2.3
   a (3R)-3-hydroxyacyl-CoA <=> a (3S)-3-hydroxyacyl-CoA  (intracellular)
   Genes: MetaCyc_GHQZ_848_MONOMER

221. MNXR61444_i, EC 1.1.1.211, 1.1.1.35
   H(+) + NADH(2-) + 3-oxo-fatty acyl-CoA(4-) <=> a (3S)-3-hydroxyacyl-CoA + NAD(+)  (intracellular)
   Genes: MetaCyc_GHQZ_832_MONOMER or MetaCyc_GHQZ_839_MONOMER or MetaCyc_GHQZ_840_MONOMER or MetaCyc_GHQZ_846_MONOMER or MetaCyc_GHQZ_848_MONOMER or MetaCyc_GHQZ_866_MONOMER or MetaCyc_GHQZ_870_MONOMER or MetaCyc_GHQZ_1178_MONOMER or MetaCyc_GHQZ_1206_MONOMER or MetaCyc_GHQZ_1221_MONOMER or MetaCyc_GHQZ_1500_MONOMER or MetaCyc_GHQZ_1752_MONOMER or MetaCyc_GHQZ_1764_MONOMER or MetaCyc_GHQZ_2349_MONOMER or MetaCyc_GHQZ_2535_MONOMER or MetaCyc_GHQZ_2561_MONOMER or MetaCyc_GHQZ_2955_MONOMER or MetaCyc_GHQZ_2968_MONOMER or MetaCyc_GHQZ_2973_MONOMER or MetaCyc_GHQZ_3058_MONOMER or MetaCyc_GHQZ_3909_MONOMER or MetaCyc_GHQZ_450_MONOMER or MetaCyc_GHQZ_1726_MONOMER

222. acyl-[acyl-carrier-protein]:NAD+ oxidoreductase, EC 1.3.1.9
   H(+) + NADH(2-) + a trans-2-enoyl-[acyl-carrier protein] <=> NAD(+) + acyl-[acyl-carrier protein]  (intracellular)
   Genes: MetaCyc_GHQZ_4695_MONOMER

223. Acyl-[acyl-carrier protein]:NADP+ oxidoreductase, EC 1.3.1.10, 1.3.1.39
   H(+) + a trans-2-enoyl-[acyl-carrier protein] + NADPH <=> NADP(+) + acyl-[acyl-carrier protein]  (intracellular)
   Genes: MetaCyc_GHQZ_4695_MONOMER

224. MNXR63417_i, EC 3.1.2.14
   H2O + acyl-[acyl-carrier protein] <=> fatty acid anion + holo-[acyl-carrier protein]  (intracellular)
   Genes: MetaCyc_GHQZ_719_MONOMER

225. Acyl-CoA hydrolase, EC 3.1.2.18, 3.1.2.19, 3.1.2.20
   H2O + acyl-CoA <=> H(+) + CoA + fatty acid anion  (intracellular)
   Genes: MetaCyc_GHQZ_3230_MONOMER

226. Monocarboxylic acid amide amidohydrolase, EC 3.5.1.4
   H2O + monocarboxylic acid amide <=> H(+) + NH4(+) + fatty acid anion  (intracellular)
   Genes: MetaCyc_GHQZ_1851_MONOMER or MetaCyc_GHQZ_2775_MONOMER or MetaCyc_GHQZ_3098_MONOMER or MetaCyc_GHQZ_5389_MONOMER

227. N-Acyl-D-aspartate amidohydrolase, EC 3.5.1.83
   H2O + N-acyl-D-aspartic acid <=> fatty acid anion + D-aspartate(1-)  (intracellular)
   Genes: MetaCyc_GHQZ_2012_MONOMER or MetaCyc_GHQZ_3549_MONOMER

228. MNXR63220_i, EC 1.2.1.3
   H2O + fatty aldehyde + NAD(+) <=> H(+) + NADH(2-) + fatty acid anion  (intracellular)
   Genes: MetaCyc_GHQZ_1129_MONOMER or MetaCyc_GHQZ_2965_MONOMER or MetaCyc_GHQZ_4302_MONOMER

229. MNXR23934_i, EC 1.3.1.9
   H(+) + NADH(2-) + a trans-octadec-2-enoyl-[acp] <=> a stearoyl-[acp] + NAD(+)  (intracellular)

230. RXN3O-5293
   a stearoyl-[acp] + NADP(+) <=> a trans-octadec-2-enoyl-[acp] + NADPH + H(+)  (intracellular)

231. MNXR23933_i, EC 4.2.1.59
   a trans-octadec-2-enoyl-[acp] + H2O <=> a (R)-3-hydroxystearoyl-[acp]  (intracellular)

232. MNXR23932_i, EC 1.1.1.100
   H(+) + a 3-oxo-stearoyl-[acp] + NADPH <=> a (R)-3-hydroxystearoyl-[acp] + NADP(+)  (intracellular)

233. MNXR23883_i, EC 1.3.1.39
   H(+) + NADPH + a trans hexadecenoyl-[acp] <=> a palmitoyl-[acp] + NADP(+)  (intracellular)

234. MNXR23954_i, EC 1.3.1.9
   H(+) + NADH(2-) + a trans hexadecenoyl-[acp] <=> a palmitoyl-[acp] + NAD(+)  (intracellular)

235. RXN3O-1803
   a palmitoyl-[acp] + a malonyl-[acp] <=> a 3-oxo-stearoyl-[acp] + CO(2) + holo-[acyl-carrier protein]  (intracellular)

236. MNXR63788_i, EC 2.3.1.41
   H(+) + a palmitoyl-[acp] + malonyl-CoA <=> a 3-oxo-stearoyl-[acp] + CoA + CO(2)  (intracellular)

237. MNXR61463_i, EC 1.2.4.4
   H(+) + 3-methyl-2-oxobutanoate + an [apo BCAA dehydrogenase E2 protein] N6-lipoyl-L-lysine <=> an [apo BCAA dehydrogenase E2 protein] N6-S-[2-methylpropanoyl]dihydrolipoyl-L-lysine + CO(2)  (intracellular)

238. MNXR19382_i, EC 2.3.1.168
   isobutyryl-CoA + an [apo BCAA dehydrogenase E2 protein] N6-dihydrolipoyl-L-lysine <=> an [apo BCAA dehydrogenase E2 protein] N6-S-[2-methylpropanoyl]dihydrolipoyl-L-lysine + CoA  (intracellular)

239. 3-methyl-2-oxobutanoate:NAD+ oxidoreductase (CoA-mehtylpropanoylating), EC 1.2.1.25
   CoA + 3-methyl-2-oxobutanoate + NAD(+) <=> NADH(2-) + CO(2) + isobutyryl-CoA  (intracellular)
   Genes: MetaCyc_GHQZ_4324_MONOMER

240. MNXR22886_i, EC 4.1.1.72
   H(+) + 3-methyl-2-oxobutanoate <=> CO(2) + isobutyraldehyde  (intracellular)

241. MNXR22890_i, EC 1.1.1.1
   H(+) + NADH(2-) + isobutyraldehyde <=> isobutanol + NAD(+)  (intracellular)
   Genes: MetaCyc_GHQZ_1165_MONOMER or MetaCyc_GHQZ_1287_MONOMER or MetaCyc_GHQZ_1816_MONOMER or MetaCyc_GHQZ_2576_MONOMER or MetaCyc_GHQZ_2848_MONOMER or MetaCyc_GHQZ_2964_MONOMER or MetaCyc_GHQZ_3147_MONOMER or MetaCyc_GHQZ_3659_MONOMER or MetaCyc_GHQZ_4089_MONOMER or MetaCyc_GHQZ_4303_MONOMER

242. MNXR61443_i, EC 1.1.1.178
   H(+) + NADH(2-) + 2-methylacetoacetyl-CoA(4-) <=> 2-methyl-3-hydroxybutyryl-CoA + NAD(+)  (intracellular)
   Genes: MetaCyc_GHQZ_3949_MONOMER

243. MNXR64201_i, EC 4.2.1.17
   H2O + 2-methylbut-2-enoyl-CoA <=> 2-methyl-3-hydroxybutyryl-CoA  (intracellular)
   Genes: MetaCyc_GHQZ_753_MONOMER or MetaCyc_GHQZ_837_MONOMER or MetaCyc_GHQZ_844_MONOMER or MetaCyc_GHQZ_863_MONOMER or MetaCyc_GHQZ_1167_MONOMER or MetaCyc_GHQZ_1202_MONOMER or MetaCyc_GHQZ_1220_MONOMER or MetaCyc_GHQZ_1406_MONOMER or MetaCyc_GHQZ_1765_MONOMER or MetaCyc_GHQZ_2048_MONOMER or MetaCyc_GHQZ_2524_MONOMER or MetaCyc_GHQZ_2953_MONOMER or MetaCyc_GHQZ_2969_MONOMER or MetaCyc_GHQZ_2974_MONOMER or MetaCyc_GHQZ_2983_MONOMER or MetaCyc_GHQZ_2986_MONOMER or MetaCyc_GHQZ_3059_MONOMER or MetaCyc_GHQZ_3908_MONOMER or MetaCyc_GHQZ_4195_MONOMER

244. acetyl-CoA:acetoin O-acetyltransferase, EC 2.3.1.190
   H(+) + NADH(2-) + acetyl-CoA(4-) + acetaldehyde <=> CoA + acetoin + NAD(+)  (intracellular)

245. MNXR26379_i, EC 1.17.1.4
   2 H(+) + NADH(2-) + urate <=> 9H-xanthine + H2O + NAD(+)  (intracellular)
   Genes: MetaCyc_GHQZ_816_MONOMER

246. MNXR62675_i, EC 1.2.1.-
   H(+) + NADH(2-) + propanoyl-CoA <=> CoA + NAD(+) + propanal  (intracellular)
   Genes: MetaCyc_GHQZ_610_MONOMER

247. MNXR22320_i, EC 1.1.1.35
   H(+) + NADH(2-) + 3,24-dioxocholest-4-en-26-oyl-CoA <=> NAD(+) + 24-hydroxy-3-oxocholest-4-en-26-oyl-CoA  (intracellular)
   Genes: MetaCyc_GHQZ_450_MONOMER or MetaCyc_GHQZ_832_MONOMER or MetaCyc_GHQZ_839_MONOMER or MetaCyc_GHQZ_840_MONOMER or MetaCyc_GHQZ_846_MONOMER or MetaCyc_GHQZ_848_MONOMER or MetaCyc_GHQZ_866_MONOMER or MetaCyc_GHQZ_870_MONOMER or MetaCyc_GHQZ_1178_MONOMER or MetaCyc_GHQZ_1206_MONOMER or MetaCyc_GHQZ_1221_MONOMER or MetaCyc_GHQZ_1500_MONOMER or MetaCyc_GHQZ_1726_MONOMER or MetaCyc_GHQZ_1752_MONOMER or MetaCyc_GHQZ_1764_MONOMER or MetaCyc_GHQZ_2349_MONOMER or MetaCyc_GHQZ_2535_MONOMER or MetaCyc_GHQZ_2561_MONOMER or MetaCyc_GHQZ_2955_MONOMER or MetaCyc_GHQZ_2968_MONOMER or MetaCyc_GHQZ_2973_MONOMER or MetaCyc_GHQZ_3058_MONOMER or MetaCyc_GHQZ_3909_MONOMER